Phycisphaera-mikurensis (paromita98/RECONSTRUCTION-OF-GENOME-SCALE-METABOLIC-MODEL): gondoate biosynthesis (anaerobic)
Organism: Phycisphaera mikurensis
57 reactions and 5 genes.

- H+ + NADH + (2E)-Dodecenoyl-[acp] → NAD + Dodecanoyl-ACP in the cytosol. Dodecanoyl-[acyl-carrier protein]:malonyl-CoA C-acyltransferase(decarboxylating, oxoacyl- and enoyl-reducing) (EC 1.3.1.9), encoded by NC_017080_1_2467609_2466803.
- H+ + Dodecanoyl-ACP + Malonyl-acyl-carrierprotein- → CO2 + 3-oxotetradecanoyl-acp + ACP in the cytosol. dodecanoyl-[acyl-carrier-protein]:malonyl-[acyl-carrier-protein] C-acyltransferase (decarboxylating) (EC 2.3.1.179, 2.3.1.41), encoded by NC_017080_1_2032234_2031251 or NC_017080_1_2698857_2697613 or NC_017080_1_347468_346191.
- NADP + HMA ⇌ H+ + NADPH + 3-oxotetradecanoyl-acp in the cytosol. (3R)-3-Hydroxytetradecanoyl-[acyl-carrier-protein]:NADP+ oxidoreductase (EC 1.1.1.100), encoded by NC_017080_1_2700291_2699545.
- (R)-3-Hydroxybutanoyl-[acyl-carrier protein] → H2O + But-2-enoyl-[acyl-carrier protein] in the cytosol. (3R)-3-Hydroxybutanoyl-[acyl-carrier-protein] hydro-lyase (EC 4.2.1.59, 4.2.1.58, 4.2.1.60, 4.2.1.61), no gene assigned.
- H+ + NADH + But-2-enoyl-[acyl-carrier protein] → NAD + Butyryl-ACP in the cytosol. Butyryl-[acyl-carrier protein]:malonyl-CoA C-acyltransferase(decarboxylating, oxoacyl- and enoyl-reducing) (EC 1.3.1.9), encoded by NC_017080_1_2467609_2466803.
- H+ + Butyryl-ACP + Malonyl-acyl-carrierprotein- → CO2 + 3-Oxohexanoyl-[acp] + ACP in the cytosol. butyryl-[acyl-carrier protein]:malonyl-[acyl-carrier-protein] C-acyltransferase (decarboxylating) (EC 2.3.1.179, 2.3.1.41), encoded by NC_017080_1_2032234_2031251 or NC_017080_1_2698857_2697613 or NC_017080_1_347468_346191.
- NADP + D-3-Hydroxyhexanoyl-[acp] ⇌ H+ + NADPH + 3-Oxohexanoyl-[acp] in the cytosol. (3R)-3-Hydroxyhexanoyl-[acyl-carrier-protein]:NADP+ oxidoreductase (EC 1.1.1.100), encoded by NC_017080_1_2700291_2699545.
- (R)-3-Hydroxyacyl-[acyl-carrier protein] ⇌ H2O + But-2-enoyl-[acyl-carrier protein] in the cytosol. 3-hydroxyacyl-[acyl-carrier-protein] dehydratase (n-C4:0) (EC 4.2.1.59, 4.2.1.58, 4.2.1.60, 4.2.1.61), no gene assigned.
- D-3-Hydroxyhexanoyl-[acp] ⇌ H2O + (2E)-Hexenoyl-[acp] in the cytosol. (3R)-3-Hydroxybutanoyl-[acyl-carrier-protein] hydro-lyase (EC 2.3.1.86), no gene assigned.
- H+ + NADH + (2E)-Hexenoyl-[acp] → NAD + Hexanoyl-ACP in the cytosol. Hexanoyl-[acyl-carrier protein]:malonyl-CoA C-acyltransferase(decarboxylating, oxoacyl- and enoyl-reducing) (EC 1.3.1.9), encoded by NC_017080_1_2467609_2466803.
- H+ + Hexanoyl-ACP + Malonyl-acyl-carrierprotein- → CO2 + 3-oxooctanoyl-acp + ACP in the cytosol. hexanoyl-[acyl-carrier protein]:malonyl-[acyl-carrier-protein] C-acyltransferase (decarboxylating) (EC 2.3.1.179, 2.3.1.41), encoded by NC_017080_1_2032234_2031251 or NC_017080_1_2698857_2697613 or NC_017080_1_347468_346191.
- NADP + (R)-3-Hydroxyoctanoyl-[acyl-carrier protein] ⇌ H+ + NADPH + 3-oxooctanoyl-acp in the cytosol. (3R)-3-Hydroxyoctanoyl-[acyl-carrier-protein]:NADP+ oxidoreductase (EC 1.1.1.100), encoded by NC_017080_1_2700291_2699545.
- R-3-hydroxypalmitoyl-acyl-carrierprotein- ⇌ H2O + (2E)-Hexadecenoyl-[acp] in the cytosol. (3R)-3-Hydroxypalmitoyl-[acyl-carrier-protein] hydro-lyase (EC 2.3.1.86), no gene assigned.
- H+ + NADH + (2E)-Hexadecenoyl-[acp] → NAD + hexadecanoyl-acp in the cytosol. Hexadecanoyl-[acyl-carrier protein]:malonyl-CoA C-acyltransferase(decarboxylating, oxoacyl- and enoyl-reducing) (EC 1.3.1.9), encoded by NC_017080_1_2467609_2466803.
- H+ + NADH + (2E)-Hexadecenoyl-[acp] → NAD + Palmitoyl-ACP in the cytosol. trans hexadecenoyl-[acp] reductase (EC 1.3.1.9), encoded by NC_017080_1_2467609_2466803.
- H+ + Malonyl-acyl-carrierprotein- + Palmitoyl-ACP → CO2 + ACP + 3-Oxooctadecanoyl-[acyl-carrier protein] in the cytosol. 3-oxoacyl-[acyl-carrier-protein] synthase (n-C18:0) (EC 2.3.1.179, 2.3.1.41), encoded by NC_017080_1_2698857_2697613 or NC_017080_1_347468_346191.
- H+ + NADPH + 3-Oxooctadecanoyl-[acyl-carrier protein] ⇌ NADP + R-3-Hydroxyoctadecanoyl-acyl-carrierprotein- in the cytosol. 3-oxoacyl-[acyl-carrier-protein] reductase (n-C18:0) (EC 1.1.1.100), encoded by NC_017080_1_2700291_2699545.
- R-3-Hydroxyoctadecanoyl-acyl-carrierprotein- → H2O + trans-octadec-2-enoyl-[acyl-carrier protein] in the cytosol. 3-hydroxyacyl-[acyl-carrier-protein] dehydratase (n-C18:0) (EC 4.2.1.59, 4.2.1.58, 4.2.1.60, 4.2.1.61), no gene assigned.
- (R)-3-Hydroxyoctanoyl-[acyl-carrier protein] → H2O + (2E)-Octenoyl-[acp] in the cytosol. (3R)-3-Hydroxybutanoyl-[acyl-carrier-protein] hydro-lyase (EC 2.3.1.86), no gene assigned.
- H+ + NADH + (2E)-Octenoyl-[acp] → NAD + Octanoyl-ACP in the cytosol. Octanoyl-[acyl-carrier protein]:malonyl-CoA C-acyltransferase(decarboxylating, oxoacyl- and enoyl-reducing) (EC 1.3.1.9), encoded by NC_017080_1_2467609_2466803.
- H+ + Octanoyl-ACP + Malonyl-acyl-carrierprotein- → CO2 + 3-oxodecanoyl-acp + ACP in the cytosol. Octanoyl-[acyl-carrier protein]:malonyl-[acyl-carrier-protein] C-acyltransferase (decarboxylating) (EC 2.3.1.179, 2.3.1.41), encoded by NC_017080_1_2032234_2031251 or NC_017080_1_2698857_2697613 or NC_017080_1_347468_346191.
- H+ + NADPH + 3-oxodecanoyl-acp → NADP + (R)-3-Hydroxydecanoyl-[acyl-carrier protein] in the cytosol. (3R)-3-Hydroxydecanoyl-[acyl-carrier-protein]:NADP+ oxidoreductase (EC 1.1.1.100), encoded by NC_017080_1_2700291_2699545.
- (R)-3-Hydroxydecanoyl-[acyl-carrier protein] ⇌ H2O + (2E)-Decenoyl-[acp] in the cytosol. (3R)-3-Hydroxybutanoyl-[acyl-carrier-protein] hydro-lyase (EC 2.3.1.86), no gene assigned.
- H+ + NADH + (2E)-Decenoyl-[acp] → NAD + Decanoyl-ACP in the cytosol. Decanoyl-[acyl-carrier protein]:malonyl-CoA C-acyltransferase(decarboxylating, oxoacyl- and enoyl-reducing) (EC 1.3.1.9), encoded by NC_017080_1_2467609_2466803.
- H+ + Decanoyl-ACP + Malonyl-acyl-carrierprotein- → CO2 + 3-oxododecanoyl-acp + ACP in the cytosol. Decanoyl-[acyl-carrier protein]:malonyl-[acyl-carrier-protein] C-acyltransferase (decarboxylating) (EC 2.3.1.179, 2.3.1.41), encoded by NC_017080_1_2032234_2031251 or NC_017080_1_2698857_2697613 or NC_017080_1_347468_346191.
- NADP + D-3-Hydroxydodecanoyl-[acp] ⇌ H+ + NADPH + 3-oxododecanoyl-acp in the cytosol. (3R)-3-Hydroxydodecanoyl-[acyl-carrier-protein]:NADP+ oxidoreductase (EC 1.1.1.100), encoded by NC_017080_1_2700291_2699545.
- HMA ⇌ H2O + (2E)-Tetradecenoyl-[acp] in the cytosol. (3R)-3-Hydroxypalmitoyl-[acyl-carrier-protein] hydro-lyase (EC 2.3.1.86), no gene assigned.
- H+ + NADH + (2E)-Tetradecenoyl-[acp] → NAD + Myristoyl-ACP in the cytosol. Tetradecanoyl-[acyl-carrier protein]:malonyl-CoA C-acyltransferase(decarboxylating, oxoacyl- and enoyl-reducing) (EC 1.3.1.9), encoded by NC_017080_1_2467609_2466803.
- H+ + Myristoyl-ACP + Malonyl-acyl-carrierprotein- → CO2 + 3-oxohexadecanoyl-acp + ACP in the cytosol. Tetradecanoyl-[acyl-carrier protein]:malonyl-[acyl-carrier-protein] C-acyltransferase (decarboxylating) (EC 2.3.1.179, 2.3.1.41), encoded by NC_017080_1_2032234_2031251 or NC_017080_1_2698857_2697613 or NC_017080_1_347468_346191.
- NADP + R-3-hydroxypalmitoyl-acyl-carrierprotein- ⇌ H+ + NADPH + 3-oxohexadecanoyl-acp in the cytosol. (3R)-3-Hydroxypalmitoyl-[acyl-carrier-protein]:NADP+ oxidoreductase (EC 1.1.1.100), encoded by NC_017080_1_2700291_2699545.
- NADP + (R)-3-Hydroxybutanoyl-[acyl-carrier protein] ⇌ H+ + NADPH + Acetoacetyl-ACP in the cytosol. (3R)-3-Hydroxybutanoyl-[acyl-carrier protein]:NADP+ oxidoreductase (EC 1.1.1.100), encoded by NC_017080_1_2700291_2699545.
- H+ + NADH + trans-2,3-Dehydroacyl-[acyl-carrier protein] → NAD + Acyl-[acyl-carrier protein] in the cytosol. acyl-[acyl-carrier-protein]:NAD+ oxidoreductase (EC 1.3.1.9), encoded by NC_017080_1_2467609_2466803.
- R-3-hydroxypalmitoyl-acyl-carrierprotein- ⇌ H2O + 2-Hexadecenoyl-[acyl-carrier protein] in the cytosol. (3R)-3-Hydroxypalmitoyl-[acyl-carrier protein] hydro-lyase (EC 4.2.1.59, 4.2.1.58, 4.2.1.60, 4.2.1.61), no gene assigned.
- H+ + NADH + (2E)-Octadecenoyl-[acp] → NAD + Stearoyl-[acyl-carrier protein] in the cytosol. rxn07579 (EC 1.3.1.9), encoded by NC_017080_1_2467609_2466803.
- H+ + Malonyl-acyl-carrierprotein- + cis-dec-3-enoyl-[acyl-carrier protein] → CO2 + ACP + 3-oxo-cis-dodec-5-enoyl-[acyl-carrier protein] in the cytosol. 3-oxoacyl-[acyl-carrier-protein] synthase (n-C12:1) (EC 2.3.1.179, 2.3.1.41), encoded by NC_017080_1_2698857_2697613 or NC_017080_1_347468_346191.
- H+ + NADPH + 3-oxo-cis-dodec-5-enoyl-[acyl-carrier protein] ⇌ NADP + (R)-3-hydroxy-cis-dodec-5-enoyl-[acyl-carrier protein] in the cytosol. 3-oxoacyl-[acyl-carrier-protein] reductase (n-C12:1) (EC 1.1.1.100), encoded by NC_017080_1_2700291_2699545.
- (R)-3-hydroxy-cis-dodec-5-enoyl-[acyl-carrier protein] → H2O + trans-3-cis-5-dodecenoyl-[acyl-carrier protein] in the cytosol. 3-hydroxyacyl-[acyl-carrier-protein] dehydratase (n-C12:1) (EC 4.2.1.59, 4.2.1.58, 4.2.1.60, 4.2.1.61), no gene assigned.
- H+ + NADH + trans-3-cis-5-dodecenoyl-[acyl-carrier protein] ⇌ NAD + cis-dodec-5-enoyl-[acyl-carrier protein] in the cytosol. enoyl-[acyl-carrier-protein] reductase (NADH) (n-C12:1) (EC 1.3.1.9), encoded by NC_017080_1_2467609_2466803.
- H+ + Malonyl-acyl-carrierprotein- + cis-dodec-5-enoyl-[acyl-carrier protein] → CO2 + ACP + 3-oxo-cis-myristol-7-eoyl-[acyl-carrier protein] in the cytosol. 3-oxoacyl-[acyl-carrier-protein] synthase (n-C14:1) (EC 2.3.1.179, 2.3.1.41), encoded by NC_017080_1_2698857_2697613 or NC_017080_1_347468_346191.
- H+ + NADPH + 3-oxo-cis-myristol-7-eoyl-[acyl-carrier protein] ⇌ NADP + (R)-3-hydroxy-cis-myristol-7-eoyl-[acyl-carrier protein] in the cytosol. 3-oxoacyl-[acyl-carrier-protein] reductase (n-C14:1) (EC 1.1.1.100), encoded by NC_017080_1_2700291_2699545.
- (R)-3-hydroxy-cis-myristol-7-eoyl-[acyl-carrier protein] → H2O + trans-3-cis-7-myristoleoyl-[acyl-carrier protein] in the cytosol. 3-hydroxyacyl-[acyl-carrier-protein] dehydratase (n-C14:1) (EC 4.2.1.59, 4.2.1.58, 4.2.1.60, 4.2.1.61), no gene assigned.
- H+ + NADH + trans-3-cis-7-myristoleoyl-[acyl-carrier protein] ⇌ NAD + Tetradecenoyl-ACP in the cytosol. enoyl-[acyl-carrier-protein] reductase (NADH) (n-C14:1) (EC 1.3.1.9), encoded by NC_017080_1_2467609_2466803.
- H+ + Malonyl-acyl-carrierprotein- + Tetradecenoyl-ACP → CO2 + ACP + 3-oxo-cis-palm-9-eoyl-[acyl-carrier protein] in the cytosol. 3-oxoacyl-[acyl-carrier-protein] synthase (n-C16:1) (EC 2.3.1.179, 2.3.1.41), encoded by NC_017080_1_2698857_2697613 or NC_017080_1_347468_346191.
- H+ + NADPH + 3-oxo-cis-palm-9-eoyl-[acyl-carrier protein] ⇌ NADP + (R)-3-hydroxy-cis-palm-9-eoyl-[acyl-carrier protein] in the cytosol. 3-oxoacyl-[acyl-carrier-protein] reductase (n-C16:1) (EC 1.1.1.100), encoded by NC_017080_1_2700291_2699545.
- (R)-3-hydroxy-cis-palm-9-eoyl-[acyl-carrier protein] → H2O + trans-3-cis-9-palmitoleoyl-[acyl-carrier protein] in the cytosol. 3-hydroxyacyl-[acyl-carrier-protein] dehydratase (n-C16:1) (EC 4.2.1.59, 4.2.1.58, 4.2.1.60, 4.2.1.61), no gene assigned.
- H+ + NADH + trans-3-cis-9-palmitoleoyl-[acyl-carrier protein] ⇌ NAD + Hexadecenoyl-ACP in the cytosol. enoyl-[acyl-carrier-protein] reductase (NADH) (n-C16:1) (EC 1.3.1.9), encoded by NC_017080_1_2467609_2466803.
- H+ + Malonyl-acyl-carrierprotein- + Hexadecenoyl-ACP → CO2 + ACP + 3-oxo-cis-vacc-11-enoyl-[acyl-carrier protein] in the cytosol. 3-oxoacyl-[acyl-carrier-protein] synthase (n-C18:1) (EC 2.3.1.179, 2.3.1.41), encoded by NC_017080_1_2698857_2697613 or NC_017080_1_347468_346191.
- H+ + NADPH + 3-oxo-cis-vacc-11-enoyl-[acyl-carrier protein] ⇌ NADP + (R)-3-hydroxy-cis-vacc-11-enoyl-[acyl-carrier protein] in the cytosol. 3-oxoacyl-[acyl-carrier-protein] reductase (n-C18:1) (EC 1.1.1.100), encoded by NC_017080_1_2700291_2699545.
- (R)-3-hydroxy-cis-vacc-11-enoyl-[acyl-carrier protein] → H2O + trans-3-cis-11-vacceoyl-[acyl-carrier protein] in the cytosol. 3-hydroxyacyl-[acyl-carrier-protein] dehydratase (n-C18:1) (EC 4.2.1.59, 4.2.1.58, 4.2.1.60, 4.2.1.61), no gene assigned.
- H+ + NADH + trans-3-cis-11-vacceoyl-[acyl-carrier protein] ⇌ NAD + Octadecenoyl-ACP in the cytosol. enoyl-[acyl-carrier-protein] reductase (NADH) (n-C18:1) (EC 1.3.1.9), encoded by NC_017080_1_2467609_2466803.
- 12 H+ + 8 NADPH + 4 Malonyl-acyl-carrierprotein- + Iso-C6:0 ACP → 4 CO2 + 4 H2O + 8 NADP + 4 ACP + Iso-C14:0 ACP in the cytosol. b-ketoacyl synthetase (Iso-C14:0) (EC 2.3.1.179, 2.3.1.41), encoded by NC_017080_1_2698857_2697613 or NC_017080_1_347468_346191.
- 12 H+ + 8 NADPH + 4 Malonyl-acyl-carrierprotein- + Iso-C7:0 ACP → 4 CO2 + 4 H2O + 8 NADP + 4 ACP + iso-C15:0 ACP in the cytosol. b-ketoacyl synthetase (Iso-C15:0) (EC 2.3.1.179, 2.3.1.41), encoded by NC_017080_1_2698857_2697613 or NC_017080_1_347468_346191.
- 15 H+ + 10 NADPH + 5 Malonyl-acyl-carrierprotein- + Fatty Acid (n-C5:0 ACP) → 5 CO2 + 5 H2O + 10 NADP + 5 ACP + pentadecanoyl-ACP (n-C15:0ACP) in the cytosol. b-ketoacyl synthetase (C15:0) (EC 2.3.1.179, 2.3.1.41), encoded by NC_017080_1_2698857_2697613 or NC_017080_1_347468_346191.
- 15 H+ + 10 NADPH + 5 Malonyl-acyl-carrierprotein- + Iso-C6:0 ACP → 5 CO2 + 5 H2O + 10 NADP + 5 ACP + Iso-C16:0 ACP in the cytosol. b-ketoacyl synthetase (Iso-C16:0) (EC 2.3.1.179, 2.3.1.41), encoded by NC_017080_1_2698857_2697613 or NC_017080_1_347468_346191.
- 18 H+ + 12 NADPH + 6 Malonyl-acyl-carrierprotein- + Fatty Acid (n-C5:0 ACP) → 6 CO2 + 6 H2O + 12 NADP + 6 ACP + heptadecanoyl-ACP (n-C17:0ACP) in the cytosol. b-ketoacyl synthetase (C17:0) (EC 2.3.1.179, 2.3.1.41), encoded by NC_017080_1_2698857_2697613 or NC_017080_1_347468_346191.
- H+ + Malonyl-acyl-carrierprotein- → CO2 + Acetyl-ACP in the cytosol. MALONYL-ACPDECARBOX-RXN (EC 2.3.1.179, 2.3.1.41), encoded by NC_017080_1_2698857_2697613 or NC_017080_1_347468_346191.
- H+ + Malonyl-acyl-carrierprotein- + Acetyl-ACP → CO2 + Acetoacetyl-ACP + ACP in the cytosol. Acyl-[acyl-carrier-protein]:malonyl-[acyl-carrier-protein] C-acyltransferase (decarboxylating) (EC 2.3.1.179, 2.3.1.41), encoded by NC_017080_1_2032234_2031251 or NC_017080_1_2698857_2697613 or NC_017080_1_347468_346191.